A KEGG organism pathway
Organism: Exiguobacterium sp. N4-1P (Prokaryotes > Bacteria > Bacilli > Exiguobacterium)
Genes are placed on KEGG's reference pathway by orthology. The organism may not use every step.
Only part of this genome's gene assignments is listed here.

## Reactions
* Agmatine => Putrescine. Agmatine + H2O <=> Putrescine + Urea (R01157, EC 3.5.3.11). Catalysed by agmatinase: speB (A0126_01280).
* L-Ornithine <=> L-Glutamate 5-semialdehyde. L-Ornithine + 2-Oxoglutarate <=> L-Glutamate 5-semialdehyde + L-Glutamate (R00667, EC 2.6.1.13). Catalysed by ornithine--oxo-acid transaminase: A0126_02510.
* L-Glutamate 5-semialdehyde => L-Glutamate. L-Glutamate 5-semialdehyde + NADP+ + H2O <=> L-Glutamate + NADPH + H+ (R13148, EC 1.2.1.88). Catalysed by 1-pyrroline-5-carboxylate dehydrogenase: pruA (A0126_12365).
* L-Arginine => L-Ornithine. L-Arginine + H2O <=> L-Ornithine + Urea (R00551, EC 3.5.3.1). Catalysed by arginase: rocF (A0126_00760).
* Putrescine => N-Acetylputrescine. Acetyl-CoA + Putrescine <=> CoA + N-Acetylputrescine (R01154, EC 2.3.1.57). Catalysed by diamine N-acetyltransferase: A0126_08130.
* L-Glutamate 5-semialdehyde => L-Glutamate. L-Glutamate 5-semialdehyde + NAD+ + H2O <=> L-Glutamate + NADH + H+ (R00245, EC 1.2.1.88). Catalysed by 1-pyrroline-5-carboxylate dehydrogenase: pruA.
* (S)-1-Pyrroline-5-carboxylate => L-Glutamate. (S)-1-Pyrroline-5-carboxylate + NAD+ + 2 H2O <=> L-Glutamate + NADH + H+ (R00707, EC 1.2.1.88). Catalysed by 1-pyrroline-5-carboxylate dehydrogenase: pruA.
* L-4-Hydroxyglutamate semialdehyde => L-erythro-4-Hydroxyglutamate. L-erythro-4-Hydroxyglutamate + NADH + H+ <=> L-4-Hydroxyglutamate semialdehyde + NAD+ + H2O (R05051, EC 1.2.1.88). Catalysed by 1-pyrroline-5-carboxylate dehydrogenase: pruA.
* L-1-Pyrroline-3-hydroxy-5-carboxylate => L-erythro-4-Hydroxyglutamate. L-1-Pyrroline-3-hydroxy-5-carboxylate + NAD+ + 2 H2O <=> L-erythro-4-Hydroxyglutamate + NADH + H+ (R04444, EC 1.2.1.88). Catalysed by 1-pyrroline-5-carboxylate dehydrogenase: pruA.
* L-1-Pyrroline-3-hydroxy-5-carboxylate => L-erythro-4-Hydroxyglutamate. L-1-Pyrroline-3-hydroxy-5-carboxylate + NADP+ + 2 H2O <=> L-erythro-4-Hydroxyglutamate + NADPH + H+ (R04445, EC 1.2.1.88). Catalysed by 1-pyrroline-5-carboxylate dehydrogenase: pruA.

Name of this pathway: Arginine and proline metabolism - Exiguobacterium sp. N4-1P
KEGG pathway exi00330
Class: Metabolism > Amino acid metabolism

## Modules complete in this genome
* Proline metabolism (M00972)
